Oxalic acid in Aspergillus niger
Subsystem of all_models_refined (auz107/DS_Lab), a genome-scale metabolic model of Aspergillus niger. It holds 3 reactions.

1. Oxaloacetate acetylhydrolase (oahA)
   H2O + Oxaloacetate → Acetate + Oxalate

2. Oxalate decarboxylase
   Oxalate → CO2 + Formate

3. Oxalate decarboxylase
   Oxalate → CO2 + Formate